907262.3 (emmamglass/bacterialvaginosis_interactions): genome-scale metabolic model of Gardnerella vaginalis 41V
File 907262.3.sbml in the GitHub repository emmamglass/bacterialvaginosis_interactions.

The model has 819 reactions, 888 metabolites and 404 genes. Metabolites by compartment: cytosol 778, extracellular 110.
The model file names no subsystems; reactions are grouped by the subsystem or pathway that their identifiers have in BiGG, VMH, KEGG or MetaCyc, so a group may be only a fragment of its pathway.

Subsystems (reactions, genes):
- Exchange and demand reactions: 111, 0
- Reactions with no subsystem: 96, 46
- Transport: 65, 0
- Purine metabolism: 61, 54
- Fatty acid biosynthesis: 33, 7
- Pyrimidine metabolism: 33, 34
- Metabolism of xenobiotics by cytochrome P450: 20, 2
- Glycolysis / Gluconeogenesis: 18, 30
- Pentose phosphate pathway: 15, 22
- Cysteine and methionine metabolism: 15, 16
- Galactose metabolism: 15, 17
- One carbon pool by folate: 14, 9
- Phenylalanine, tyrosine and tryptophan biosynthesis: 14, 13
- Arginine and proline metabolism: 12, 10
- Nicotinate and nicotinamide metabolism: 12, 12
- Glycine, serine and threonine metabolism: 11, 12
- Amino sugar and nucleotide sugar metabolism: 11, 10
- Pantothenate and CoA biosynthesis: 11, 6
- Porphyrin and chlorophyll metabolism: 10, 11
- Terpenoid backbone biosynthesis: 9, 7
- Starch and sucrose metabolism: 9, 14
- Alanine, aspartate and glutamate metabolism: 9, 13
- Fructose and mannose metabolism: 8, 8
- Pentose and glucuronate interconversions: 8, 8
- Peptidoglycan biosynthesis: 8, 5
- Folate biosynthesis: 8, 5
- Thiamine metabolism: 7, 6
- Glycerophospholipid metabolism: 7, 6
- Glycerolipid metabolism: 7, 8
- Sphingolipid metabolism: 7, 7
- Ubiquinone and other terpenoid-quinone biosynthesis: 7, 4
- Streptomycin biosynthesis: 6, 11
- Drug metabolism - other enzymes: 6, 5
- Propanoate metabolism: 5, 6
- Phenylalanine metabolism: 5, 8
- Valine, leucine and isoleucine degradation: 4, 3
- Primary bile acid biosynthesis: 4, 1
- Selenocompound metabolism: 4, 11
- Pyruvate metabolism: 4, 4
- Riboflavin metabolism: 4, 3
- Tyrosine metabolism: 4, 5
- Drug metabolism - cytochrome P450: 4, 2
- Nitrogen metabolism: 3, 5
- Carbon fixation in photosynthetic organisms: 3, 4
- Valine, leucine and isoleucine biosynthesis: 3, 3
- Taurine and hypotaurine metabolism: 3, 2
- Lysine biosynthesis: 3, 6
- Vitamin B6 metabolism: 3, 2
- D-Glutamine and D-glutamate metabolism: 3, 5
- Glyoxylate and dicarboxylate metabolism: 3, 4
- Aminobenzoate degradation: 3, 3
- Biotin metabolism: 2, 2
- Methane metabolism: 2, 2
- Chloroalkane and chloroalkene degradation: 2, 3
- Butanoate metabolism: 2, 2
- Cyanoamino acid metabolism: 2, 1
- Inositol phosphate metabolism: 2, 1
- Citrate cycle (TCA cycle): 2, 3
- Aminoacyl-tRNA biosynthesis: 2, 3
- Tryptophan metabolism: 2, 3
- Fatty Acid Degradation: 2, 3
- D-Alanine metabolism: 2, 4
- Naphthalene degradation: 2, 2
- Glutathione metabolism: 2, 1
- beta-Alanine metabolism: 2, 0
- pyoverdine I biosynthesis: 2, 0
- hypotaurine degradation: 2, 0
- Carotenoid biosynthesis: 2, 0
- Limonene and pinene degradation: 1, 1
- Caprolactam degradation: 1, 1
- Butirosin and neomycin biosynthesis: 1, 1
- molybdenum cofactor biosynthesis: 1, 2
- Glycosphingolipid biosynthesis - ganglio series: 1, 3
- Sulfur metabolism: 1, 1
- cyanate degradation: 1, 2
- Biosynthesis of ansamycins: 1, 2
- ribose phosphorylation: 1, 1
- Chlorocyclohexane and chlorobenzene degradation: 1, 1
- superpathway of seleno-compound metabolism: 1, 2
- Phenylpropanoid biosynthesis: 1, 1
- Steroid hormone biosynthesis: 1, 1
- Biosynthesis of unsaturated fatty acids: 1, 2
- lactose degradation II: 1, 4
- Styrene degradation: 1, 2
- Fatty acid elongation: 1, 1
- S-methyl-5'-thioadenosine degradation III: 1, 1
- enterobacterial common antigen biosynthesis: 1, 1
- glycerol degradation V: 1, 1
- phenazine-1-carboxylate biosynthesis: 1, 1
- Ascorbate and aldarate metabolism: 1, 1
- Histidine metabolism: 1, 1
- Synthesis and degradation of ketone bodies: 1, 1
- Retinol metabolism: 1, 1
- L-methionine biosynthesis IV (archaea): 1, 0
- nitrite-dependent anaerobic methane oxidation: 1, 0
- indole-3-acetate degradation: 1, 0
- poly(ribitol phosphate) wall teichoic acid biosynthesis I (B. subtilis): 1, 0
- fructoselysine and psicoselysine degradation: 1, 0
- nitrate reduction I (denitrification): 1, 0
- ajugose biosynthesis I (galactinol-dependent): 1, 0
- assimilatory sulfate reduction II: 1, 0
- superpathway of phospholipid biosynthesis I (bacteria): 1, 0
- 1,3-propanediol biosynthesis (engineered): 1, 0
- iron reduction and absorption: 1, 0
- hydrogen production I: 1, 0

Biomass reaction Biomass Reaction: 0.4 Protein biosynthesis + 0.15 RNA transcription + 0.05 DNA replication + 0.05 Lipid + 0.2 Cell Wall polymer + 0.2 Cofactor Pool + 20 H2O + 20 ATP => Biomass + 20 ADP + 20 Phosphate